Biosynthesis of nucleotide sugars - Mizuhopecten yessoensis (Yesso scallop)
KEGG pathway myi01250
Organism: Mizuhopecten yessoensis (Yesso scallop) (Eukaryotes > Animals > other Protostomes > Mollusks)
Projected from a reference pathway through KEGG orthologs, so not all of it need apply to this organism.
Class: Pathway map

[UDP-GlcNAc biosynthesis, eukaryotes, Fru-6P => UDP-GlcNAc (module M00892, complete in this genome)]
1. D-Fructose 6-phosphate => D-Glucosamine 6-phosphate. L-Glutamine + D-Fructose 6-phosphate <=> L-Glutamate + D-Glucosamine 6-phosphate (R00768, EC 2.6.1.16). Catalysed by glutamine---fructose-6-phosphate transaminase (isomerizing): 110451509.
2. D-Glucosamine 6-phosphate => N-Acetyl-D-glucosamine 6-phosphate. Acetyl-CoA + D-Glucosamine 6-phosphate <=> CoA + N-Acetyl-D-glucosamine 6-phosphate (R02058, EC 2.3.1.4). Catalysed by glucosamine-phosphate N-acetyltransferase: 110467235.
3. N-Acetyl-D-glucosamine 6-phosphate <=> N-Acetyl-alpha-D-glucosamine 1-phosphate (R08193, EC 5.4.2.3). Catalysed by phosphoacetylglucosamine mutase: 110460506.
4. N-Acetyl-alpha-D-glucosamine 1-phosphate => UDP-N-acetyl-alpha-D-glucosamine. UTP + N-Acetyl-alpha-D-glucosamine 1-phosphate <=> Diphosphate + UDP-N-acetyl-alpha-D-glucosamine (R00416, EC 2.7.7.23). Catalysed by UDP-N-acetylglucosamine/UDP-N-acetylgalactosamine diphosphorylase: 110446967.

[UDP-Glc biosynthesis, Glc => UDP-Glc (module M00549, complete in this genome)]
1. alpha-D-Glucose => alpha-D-Glucose 6-phosphate. ATP + alpha-D-Glucose <=> ADP + alpha-D-Glucose 6-phosphate (R01786, EC 2.7.1.1). Catalysed by hexokinase: 110441973, 110461639, 110462998.
2. alpha-D-Glucose 6-phosphate => D-Glucose 1-phosphate. D-Glucose 1-phosphate <=> alpha-D-Glucose 6-phosphate (R00959, EC 5.4.2.2). Catalysed by phosphoglucomutase: 110445181; phosphoglucomutase / phosphopentomutase: 110459225.
3. D-Glucose 1-phosphate => UDP-glucose. UTP + D-Glucose 1-phosphate <=> Diphosphate + UDP-glucose (R00289, EC 2.7.7.9). Catalysed by UTP--glucose-1-phosphate uridylyltransferase: 110441408.

[GDP-Man biosynthesis, Man => GDP-Man (module M01015, complete in this genome)]
1. D-Mannose => D-Mannose 6-phosphate. ATP + D-Mannose <=> ADP + D-Mannose 6-phosphate (R01326, EC 2.7.1.1). Catalysed by hexokinase: 110441973, 110461639, 110462998.
2. D-Mannose 6-phosphate <=> D-Mannose 1-phosphate (R01818, EC 5.4.2.8). Catalysed by phosphomannomutase: 110446998.
3. D-Mannose 1-phosphate => GDP-mannose. GTP + D-Mannose 1-phosphate <=> Diphosphate + GDP-mannose (R00885, EC 2.7.7.13). Catalysed by mannose-1-phosphate guanylyltransferase: 110443499, 110449578.

[GDP-L-Fuc biosynthesis, GDP-Man => GDP-L-Fuc (module M01016, complete in this genome)]
1. GDP-mannose => GDP-4-dehydro-6-deoxy-D-mannose. GDP-mannose <=> GDP-4-dehydro-6-deoxy-D-mannose + H2O (R00888, EC 4.2.1.47). Catalysed by GDPmannose 4,6-dehydratase: 110446271.
2. GDP-4-dehydro-6-deoxy-D-mannose => GDP-L-fucose. GDP-L-fucose + NADP+ <=> GDP-4-dehydro-6-deoxy-D-mannose + NADPH + H+ (R05692, EC 1.1.1.271). Catalysed by GDP-L-fucose synthase: 110457945.

[GDP-L-Fuc biosynthesis, L-Fuc => GDP-L-Fuc (module M01001, complete in this genome)]
1. L-Fucose => L-Fucose 1-phosphate. ATP + L-Fucose <=> ADP + L-Fucose 1-phosphate (R03161, EC 2.7.1.52). Catalysed by fucokinase: 110463342.
2. L-Fucose 1-phosphate => GDP-L-fucose. GTP + L-Fucose 1-phosphate <=> Diphosphate + GDP-L-fucose (R01951, EC 2.7.7.30). Catalysed by fucose-1-phosphate guanylyltransferase: 110459223.

[UDP-Xyl/L-Ara biosynthesis, UDP-Glc => UDP-Xyl => UDP-L-Ala (module M00997, partly present)]
1. UDP-glucose => UDP-glucuronate. UDP-glucose + H2O + 2 NAD+ <=> UDP-glucuronate + 2 NADH + 2 H+ (R00286, EC 1.1.1.22). Catalysed by UDPglucose 6-dehydrogenase: 110458657.
2. UDP-glucuronate => UDP-D-xylose. UDP-glucuronate <=> UDP-D-xylose + CO2 (R01384, EC 4.1.1.35). Catalysed by UDP-glucuronate decarboxylase: 110464590.
3. UDP-D-xylose <=> UDP-L-arabinose. Reaction R01473. No gene is listed for this step.

[Further reactions]
* D-Fructose 6-phosphate <=> D-Mannose 6-phosphate. D-Mannose 6-phosphate <=> D-Fructose 6-phosphate (R00772, EC 5.3.1.8). Catalysed by mannose-6-phosphate isomerase: 110465320.
* N-Acetyl-alpha-D-galactosamine 1-phosphate => UDP-N-acetyl-D-galactosamine. UTP + N-Acetyl-alpha-D-galactosamine 1-phosphate <=> Diphosphate + UDP-N-acetyl-D-galactosamine (R10183, EC 2.7.7.83). Catalysed by UDP-N-acetylglucosamine/UDP-N-acetylgalactosamine diphosphorylase: 110446967.
* myo-Inositol => D-Glucuronate. myo-Inositol + Oxygen <=> D-Glucuronate + H2O (R01184, EC 1.13.99.1). Catalysed by inositol oxygenase: 110442200, 110448643.
* N-Acetyl-D-glucosamine => N-Acetyl-D-glucosamine 6-phosphate. ATP + N-Acetyl-D-glucosamine <=> ADP + N-Acetyl-D-glucosamine 6-phosphate (R01201, EC 2.7.1.59). Catalysed by N-acetylglucosamine kinase: 110451768.
* alpha-D-Galactose => alpha-D-Galactose 1-phosphate. ATP + alpha-D-Galactose <=> ADP + alpha-D-Galactose 1-phosphate (R01092, EC 2.7.1.6). Catalysed by galactokinase: 110453912.
* UDP-glucose <=> UDP-alpha-D-galactose (R00291, EC 5.1.3.2). Catalysed by UDP-glucose 4-epimerase: 110448323.
* alpha-D-Glucose 6-phosphate <=> D-Fructose 6-phosphate (R13199, EC 5.3.1.9). Catalysed by glucose-6-phosphate isomerase: 110448191.
* D-Fructose => D-Fructose 6-phosphate. ATP + D-Fructose <=> ADP + D-Fructose 6-phosphate (R00760, EC 2.7.1.1). Catalysed by hexokinase: 110441973, 110461639, 110462998.
* D-Glucosamine => D-Glucosamine 6-phosphate. ATP + D-Glucosamine <=> ADP + D-Glucosamine 6-phosphate (R01961, EC 2.7.1.1). Catalysed by hexokinase: 110441973, 110461639, 110462998.
* N-Acetyl-D-galactosamine => N-Acetyl-alpha-D-galactosamine 1-phosphate. N-Acetyl-D-galactosamine + ATP <=> N-Acetyl-alpha-D-galactosamine 1-phosphate + ADP (R08967, EC 2.7.1.157). Catalysed by N-acetylgalactosamine kinase: 110451194, 110461518.

[Modules complete in this genome]
* UDP-Glc biosynthesis, Glc => UDP-Glc (M00549)
* UDP-GlcNAc biosynthesis, eukaryotes, Fru-6P => UDP-GlcNAc (M00892)
* GDP-L-Fuc biosynthesis, GDP-Man => GDP-L-Fuc (M01016)
* UDP-GlcNAc biosynthesis, GlcNAc => UDP-GlcNAc (M01003)
* GDP-Man biosynthesis, Man => GDP-Man (M01015)
* GDP-L-Fuc biosynthesis, L-Fuc => GDP-L-Fuc (M01001)
* GDP-Man biosynthesis, Fru-6P => GDP-Man (M01000)
